Lipopolysaccharide biosynthesis - Photorhabdus laumondii subsp. laumondii DSPV002N
KEGG pathway plum00540
Organism: Photorhabdus laumondii subsp. laumondii DSPV002N (Prokaryotes > Bacteria > Enterobacteria > Photorhabdus)
Projected from a reference pathway through KEGG orthologs, so not all of it need apply to this organism.
Only part of this genome's gene assignments is listed here.
Class: Metabolism > Glycan biosynthesis and metabolism

[KDO2-lipid A biosynthesis, Raetz pathway, LpxL-LpxM type (module M00060, complete in this genome)]
1) UDP-N-acetyl-alpha-D-glucosamine => UDP-3-O-(3-hydroxytetradecanoyl)-N-acetylglucosamine. (3R)-3-Hydroxytetradecanoyl-[acyl-carrier protein] + UDP-N-acetyl-alpha-D-glucosamine <=> Acyl-carrier protein + UDP-3-O-(3-hydroxytetradecanoyl)-N-acetylglucosamine (R04567, EC 2.3.1.129). Catalysed by UDP-N-acetylglucosamine acyltransferase: A4R40_03390.
2) UDP-3-O-(3-hydroxytetradecanoyl)-N-acetylglucosamine => UDP-3-O-(3-hydroxytetradecanoyl)-D-glucosamine. UDP-3-O-(3-hydroxytetradecanoyl)-N-acetylglucosamine + H2O <=> UDP-3-O-(3-hydroxytetradecanoyl)-D-glucosamine + Acetate (R04587, EC 3.5.1.108). Catalysed by UDP-3-O-[3-hydroxymyristoyl] N-acetylglucosamine deacetylase: lpxC (A4R40_18115).
3) UDP-3-O-(3-hydroxytetradecanoyl)-D-glucosamine => UDP-2,3-bis(3-hydroxytetradecanoyl)glucosamine. UDP-3-O-(3-hydroxytetradecanoyl)-D-glucosamine + (3R)-3-Hydroxytetradecanoyl-[acyl-carrier protein] <=> UDP-2,3-bis(3-hydroxytetradecanoyl)glucosamine + Acyl-carrier protein (R04550, EC 2.3.1.191). Catalysed by UDP-3-O-[3-hydroxymyristoyl] glucosamine N-acyltransferase: lpxD (A4R40_03380).
4) UDP-2,3-bis(3-hydroxytetradecanoyl)glucosamine => Lipid X. UDP-2,3-bis(3-hydroxytetradecanoyl)glucosamine + H2O <=> UMP + Lipid X (R04549, EC 3.6.1.54). Catalysed by UDP-2,3-diacylglucosamine hydrolase: A4R40_18940.
5) UDP-2,3-bis(3-hydroxytetradecanoyl)glucosamine + Lipid X => Lipid A disaccharide. UDP-2,3-bis(3-hydroxytetradecanoyl)glucosamine + Lipid X <=> UDP + Lipid A disaccharide (R04606, EC 2.4.1.182). Catalysed by lipid-A-disaccharide synthase: lpxB (A4R40_03395).
6) Lipid A disaccharide => 2,3,2'3'-Tetrakis(3-hydroxytetradecanoyl)-D-glucosaminyl-1,6-beta-D-glucosamine 1,4'-bisphosphate. ATP + Lipid A disaccharide <=> ADP + 2,3,2'3'-Tetrakis(3-hydroxytetradecanoyl)-D-glucosaminyl-1,6-beta-D-glucosamine 1,4'-bisphosphate (R04657, EC 2.7.1.130). Catalysed by tetraacyldisaccharide 4'-kinase: lpxK (A4R40_08250).
7) 2,3,2'3'-Tetrakis(3-hydroxytetradecanoyl)-D-glucosaminyl-1,6-beta-D-glucosamine 1,4'-bisphosphate => 3-Deoxy-D-manno-octulosonyl-lipid IV(A). 2,3,2'3'-Tetrakis(3-hydroxytetradecanoyl)-D-glucosaminyl-1,6-beta-D-glucosamine 1,4'-bisphosphate + CMP-3-deoxy-D-manno-octulosonate <=> 3-Deoxy-D-manno-octulosonyl-lipid IV(A) + CMP (R04658, EC 2.4.99.12). Catalysed by 3-deoxy-D-manno-octulosonic-acid transferase: A4R40_24130.
8) 3-Deoxy-D-manno-octulosonyl-lipid IV(A) => KDO2-lipid IVA. 3-Deoxy-D-manno-octulosonyl-lipid IV(A) + CMP-3-deoxy-D-manno-octulosonate <=> KDO2-lipid IVA + CMP (R05074, EC 2.4.99.13). Catalysed by 3-deoxy-D-manno-octulosonic-acid transferase: A4R40_24130.
9) KDO2-lipid IVA => Lauroyl-KDO2-lipid IV(A). Dodecanoyl-[acyl-carrier protein] + KDO2-lipid IVA <=> Lauroyl-KDO2-lipid IV(A) + Acyl-carrier protein (R05146, EC 2.3.1.241). Catalysed by Kdo2-lipid IVA lauroyltransferase/acyltransferase: A4R40_09100.
10) Lauroyl-KDO2-lipid IV(A) => KDO2-lipid A. Tetradecanoyl-[acp] + Lauroyl-KDO2-lipid IV(A) <=> KDO2-lipid A + Acyl-carrier protein (R05075, EC 2.3.1.243). Catalysed by lauroyl-Kdo2-lipid IVA myristoyltransferase: A4R40_10615.

[Further reactions]
* Undecaprenyl phosphate alpha-L-Ara4N + 2,3,2'3'-Tetrakis(3-hydroxytetradecanoyl)-D-glucosaminyl-1,6-beta-D-glucosamine 1,4'-bisphosphate => Lipid IIA. Undecaprenyl phosphate alpha-L-Ara4N + 2,3,2'3'-Tetrakis(3-hydroxytetradecanoyl)-D-glucosaminyl-1,6-beta-D-glucosamine 1,4'-bisphosphate <=> Lipid IIA + di-trans,poly-cis-Undecaprenyl phosphate (R09773, EC 2.4.2.43). Catalysed by 4-amino-4-deoxy-L-arabinose transferase: arnT (A4R40_13225).
* Lipid IIA => Lipid IIB. Palmitoylphosphatidylcholine + Lipid IIA <=> 2-Acyl-sn-glycero-3-phosphocholine + Lipid IIB (R12206, EC 2.3.1.251). Catalysed by lipid IVA palmitoyltransferase: A4R40_13880.
* 2,3,2'3'-Tetrakis(3-hydroxytetradecanoyl)-D-glucosaminyl-1,6-beta-D-glucosamine 1,4'-bisphosphate => Lipid IVB. Palmitoylphosphatidylcholine + 2,3,2'3'-Tetrakis(3-hydroxytetradecanoyl)-D-glucosaminyl-1,6-beta-D-glucosamine 1,4'-bisphosphate <=> 2-Acyl-sn-glycero-3-phosphocholine + Lipid IVB (R12187, EC 2.3.1.251). Catalysed by lipid IVA palmitoyltransferase: A4R40_13880.
* Undecaprenyl phosphate alpha-L-Ara4N + Lipid IVB => Lipid IIB. Undecaprenyl phosphate alpha-L-Ara4N + Lipid IVB <=> Lipid IIB + di-trans,poly-cis-Undecaprenyl phosphate (R12207, EC 2.4.2.43). Catalysed by 4-amino-4-deoxy-L-arabinose transferase: arnT.
* Deacyl-lipid IVA => Deacyl-lipid IVB. Palmitoylphosphatidylcholine + Deacyl-lipid IVA <=> 2-Acyl-sn-glycero-3-phosphocholine + Deacyl-lipid IVB (R12200, EC 2.3.1.251). Catalysed by lipid IVA palmitoyltransferase: A4R40_13880.
* (9Z)-Hexadec-9-enoyl-KDO2-lipid IV(A) => Palmitoleoyl-myristoyl-KDO2-lipid A. Tetradecanoyl-[acp] + (9Z)-Hexadec-9-enoyl-KDO2-lipid IV(A) <=> Palmitoleoyl-myristoyl-KDO2-lipid A + Acyl-carrier protein (R12197, EC 2.3.1.243). Catalysed by lauroyl-Kdo2-lipid IVA myristoyltransferase: A4R40_10615.
* Undecaprenyl phosphate alpha-L-Ara4N + KDO2-lipid A => alpha-Kdo-(2->4)-alpha-Kdo-(2->6)-[4-P-L-Ara4N]-lipid A. KDO2-lipid A + Undecaprenyl phosphate alpha-L-Ara4N <=> alpha-Kdo-(2->4)-alpha-Kdo-(2->6)-[4-P-L-Ara4N]-lipid A + di-trans,poly-cis-Undecaprenyl phosphate (R09781, EC 2.4.2.43). Catalysed by 4-amino-4-deoxy-L-arabinose transferase: arnT.
* KDO2-lipid A => KDO2-lipid A 1-diphosphate. di-trans,poly-cis-Undecaprenyl diphosphate + KDO2-lipid A <=> di-trans,poly-cis-Undecaprenyl phosphate + KDO2-lipid A 1-diphosphate (R11186, EC 2.7.4.29). Catalysed by Kdo2-lipid A phosphotransferase: A4R40_14275.
* KDO2-lipid A => C16-KDO2-lipid A. Palmitoylphosphatidylcholine + KDO2-lipid A <=> 2-Acyl-sn-glycero-3-phosphocholine + C16-KDO2-lipid A (R12211, EC 2.3.1.251). Catalysed by lipid IVA palmitoyltransferase: A4R40_13880.
* Octadecanoyl-[acyl-carrier protein] + H. pylori KDO2-lipid IVA <=> Stearoyl-KDO2-lipid IVA + Acyl-carrier protein (R12193, EC 2.3.1.-). Catalysed by Kdo2-lipid IVA lauroyltransferase/acyltransferase: A4R40_09100.
* 3-Deoxy-D-manno-octulosonyl-lipid IV(A) + CMP-3-deoxy-D-manno-octulosonate <=> Di[3-deoxy-D-manno-octulosonyl]-lipid IV(A) + CMP (R06285, EC 2.4.99.13). Catalysed by 3-deoxy-D-manno-octulosonic-acid transferase: A4R40_24130.

[Other genes on the map]
* A4R40_24105: lipopolysaccharide heptosyltransferase 1 [K02841; EC 2.4.99.23]
* A4R40_24100: ADP-heptose--LPS heptosyltransferase [K02843; EC 2.4.99.24]
* A4R40_24150: ligase [K02847; EC 2.4.99.26]
* A4R40_24125: putative lipopolysaccharide heptosyltransferase III [K02849; EC 2.4.99.25]
* A4R40_24165: WalO protein [K02849; EC 2.4.99.25]
* A4R40_21270: glycosyl transferase [K19354; EC 2.4.1.-]

[Modules complete in this genome]
* KDO2-lipid A biosynthesis, Raetz pathway, LpxL-LpxM type (M00060)
